Fatty acid metabolism - Paenilisteria weihenstephanensis
KEGG pathway lwi01212
Organism: Paenilisteria weihenstephanensis (Prokaryotes > Bacteria > Bacilli > Paenilisteria)
The steps and any description are KEGG's general ones. This genome's genes are matched to them by orthology.
Class: Pathway map

## Fatty acid biosynthesis, elongation (module M00083, complete in this genome)
(1) Acetyl-[acyl-carrier protein] + Malonyl-[acyl-carrier protein] => Acetoacetyl-[acp]. Acetyl-[acyl-carrier protein] + Malonyl-[acyl-carrier protein] <=> Acetoacetyl-[acp] + CO2 + Acyl-carrier protein (R04355, EC 2.3.1.179). Catalysed by 3-oxoacyl-[acyl-carrier-protein] synthase II: UE46_13055.
(2) Acetoacetyl-[acp] => (3R)-3-Hydroxybutanoyl-[acyl-carrier protein]. (3R)-3-Hydroxybutanoyl-[acyl-carrier protein] + NADP+ <=> Acetoacetyl-[acp] + NADPH + H+ (R04533, EC 1.1.1.100). Catalysed by 3-oxoacyl-[acyl-carrier protein] reductase: UE46_07575, fabG (UE46_08385).
(3) (3R)-3-Hydroxybutanoyl-[acyl-carrier protein] => But-2-enoyl-[acyl-carrier protein]. (3R)-3-Hydroxybutanoyl-[acyl-carrier protein] <=> But-2-enoyl-[acyl-carrier protein] + H2O (R04428, EC 4.2.1.59). Catalysed by 3-hydroxyacyl-[acyl-carrier-protein] dehydratase: UE46_02520.
(4) But-2-enoyl-[acyl-carrier protein] => Butyryl-[acp]. Butyryl-[acp] + NAD+ <=> But-2-enoyl-[acyl-carrier protein] + NADH + H+ (R04429, EC 1.3.1.9). Catalysed by enoyl-[acyl-carrier protein] reductase I: UE46_05595; enoyl-[acyl-carrier protein] reductase II: UE46_12565. Alternatively: Butyryl-[acp] + NADP+ <=> But-2-enoyl-[acyl-carrier protein] + NADPH + H+ (R04430, EC 1.3.1.10, 1.3.1.104). Catalysed by enoyl-[acyl-carrier protein] reductase I: UE46_05595; enoyl-[acyl-carrier protein] reductase III: UE46_10530.
(5) Butyryl-[acp] + Malonyl-[acyl-carrier protein] => 3-Oxohexanoyl-[acp]. Butyryl-[acp] + Malonyl-[acyl-carrier protein] <=> 3-Oxohexanoyl-[acp] + CO2 + Acyl-carrier protein (R04952, EC 2.3.1.179). Catalysed by 3-oxoacyl-[acyl-carrier-protein] synthase II: UE46_13055.
(6) 3-Oxohexanoyl-[acp] => (3R)-3-Hydroxyhexanoyl-[acyl-carrier protein]. (3R)-3-Hydroxyhexanoyl-[acyl-carrier protein] + NADP+ <=> 3-Oxohexanoyl-[acp] + NADPH + H+ (R04953, EC 1.1.1.100). Catalysed by 3-oxoacyl-[acyl-carrier protein] reductase: UE46_07575, fabG.
(7) (3R)-3-Hydroxyhexanoyl-[acyl-carrier protein] => trans-Hex-2-enoyl-[acp]. (3R)-3-Hydroxyhexanoyl-[acyl-carrier protein] <=> trans-Hex-2-enoyl-[acp] + H2O (R04954, EC 4.2.1.59). Catalysed by 3-hydroxyacyl-[acyl-carrier-protein] dehydratase: UE46_02520.
(8) trans-Hex-2-enoyl-[acp] => Hexanoyl-[acp]. Hexanoyl-[acp] + NAD+ <=> trans-Hex-2-enoyl-[acp] + NADH + H+ (R04955, EC 1.3.1.9). Catalysed by enoyl-[acyl-carrier protein] reductase I: UE46_05595; enoyl-[acyl-carrier protein] reductase II: UE46_12565. Alternatively: Hexanoyl-[acp] + NADP+ <=> trans-Hex-2-enoyl-[acp] + NADPH + H+ (R04956, EC 1.3.1.10, 1.3.1.104). Catalysed by enoyl-[acyl-carrier protein] reductase I: UE46_05595; enoyl-[acyl-carrier protein] reductase III: UE46_10530.
(9) Hexanoyl-[acp] + Malonyl-[acyl-carrier protein] => 3-Oxooctanoyl-[acp]. Hexanoyl-[acp] + Malonyl-[acyl-carrier protein] <=> 3-Oxooctanoyl-[acp] + CO2 + Acyl-carrier protein (R04957, EC 2.3.1.179). Catalysed by 3-oxoacyl-[acyl-carrier-protein] synthase II: UE46_13055.
(10) 3-Oxooctanoyl-[acp] => (3R)-3-Hydroxyoctanoyl-[acyl-carrier protein]. (3R)-3-Hydroxyoctanoyl-[acyl-carrier protein] + NADP+ <=> 3-Oxooctanoyl-[acp] + NADPH + H+ (R04536, EC 1.1.1.100). Catalysed by 3-oxoacyl-[acyl-carrier protein] reductase: UE46_07575, fabG.
(11) (3R)-3-Hydroxyoctanoyl-[acyl-carrier protein] => trans-Oct-2-enoyl-[acp]. (3R)-3-Hydroxyoctanoyl-[acyl-carrier protein] <=> trans-Oct-2-enoyl-[acp] + H2O (R04537, EC 4.2.1.59). Catalysed by 3-hydroxyacyl-[acyl-carrier-protein] dehydratase: UE46_02520.
(12) trans-Oct-2-enoyl-[acp] => Octanoyl-[acp]. Octanoyl-[acp] + NAD+ <=> trans-Oct-2-enoyl-[acp] + NADH + H+ (R04958, EC 1.3.1.9). Catalysed by enoyl-[acyl-carrier protein] reductase I: UE46_05595; enoyl-[acyl-carrier protein] reductase II: UE46_12565. Alternatively: Octanoyl-[acp] + NADP+ <=> trans-Oct-2-enoyl-[acp] + NADPH + H+ (R04959, EC 1.3.1.10, 1.3.1.104). Catalysed by enoyl-[acyl-carrier protein] reductase I: UE46_05595; enoyl-[acyl-carrier protein] reductase III: UE46_10530.
(13) Octanoyl-[acp] + Malonyl-[acyl-carrier protein] => 3-Oxodecanoyl-[acp]. Octanoyl-[acp] + Malonyl-[acyl-carrier protein] <=> 3-Oxodecanoyl-[acp] + CO2 + Acyl-carrier protein (R04960, EC 2.3.1.179). Catalysed by 3-oxoacyl-[acyl-carrier-protein] synthase II: UE46_13055.
(14) 3-Oxodecanoyl-[acp] => (3R)-3-Hydroxydecanoyl-[acyl-carrier protein]. (3R)-3-Hydroxydecanoyl-[acyl-carrier protein] + NADP+ <=> 3-Oxodecanoyl-[acp] + NADPH (R04534, EC 1.1.1.100). Catalysed by 3-oxoacyl-[acyl-carrier protein] reductase: UE46_07575, fabG.
(15) (3R)-3-Hydroxydecanoyl-[acyl-carrier protein] => trans-Dec-2-enoyl-[acp]. (3R)-3-Hydroxydecanoyl-[acyl-carrier protein] <=> trans-Dec-2-enoyl-[acp] + H2O (R04535, EC 4.2.1.59). Catalysed by 3-hydroxyacyl-[acyl-carrier-protein] dehydratase: UE46_02520.
(16) trans-Dec-2-enoyl-[acp] => Decanoyl-[acp]. Decanoyl-[acp] + NAD+ <=> trans-Dec-2-enoyl-[acp] + NADH + H+ (R04961, EC 1.3.1.9). Catalysed by enoyl-[acyl-carrier protein] reductase I: UE46_05595; enoyl-[acyl-carrier protein] reductase II: UE46_12565. Alternatively: Decanoyl-[acp] + NADP+ <=> trans-Dec-2-enoyl-[acp] + NADPH + H+ (R04962, EC 1.3.1.10, 1.3.1.104). Catalysed by enoyl-[acyl-carrier protein] reductase I: UE46_05595; enoyl-[acyl-carrier protein] reductase III: UE46_10530.
(17) Decanoyl-[acp] + Malonyl-[acyl-carrier protein] => 3-Oxododecanoyl-[acp]. Decanoyl-[acp] + Malonyl-[acyl-carrier protein] <=> 3-Oxododecanoyl-[acp] + CO2 + Acyl-carrier protein (R04963, EC 2.3.1.179). Catalysed by 3-oxoacyl-[acyl-carrier-protein] synthase II: UE46_13055.
(18) 3-Oxododecanoyl-[acp] => (3R)-3-Hydroxydodecanoyl-[acyl-carrier protein]. (3R)-3-Hydroxydodecanoyl-[acyl-carrier protein] + NADP+ <=> 3-Oxododecanoyl-[acp] + NADPH + H+ (R04964, EC 1.1.1.100). Catalysed by 3-oxoacyl-[acyl-carrier protein] reductase: UE46_07575, fabG.
(19) (3R)-3-Hydroxydodecanoyl-[acyl-carrier protein] => trans-Dodec-2-enoyl-[acp]. (3R)-3-Hydroxydodecanoyl-[acyl-carrier protein] <=> trans-Dodec-2-enoyl-[acp] + H2O (R04965, EC 4.2.1.59). Catalysed by 3-hydroxyacyl-[acyl-carrier-protein] dehydratase: UE46_02520.
(20) trans-Dodec-2-enoyl-[acp] => Dodecanoyl-[acyl-carrier protein]. Dodecanoyl-[acyl-carrier protein] + NAD+ <=> trans-Dodec-2-enoyl-[acp] + NADH + H+ (R04724, EC 1.3.1.9). Catalysed by enoyl-[acyl-carrier protein] reductase I: UE46_05595; enoyl-[acyl-carrier protein] reductase II: UE46_12565. Alternatively: Dodecanoyl-[acyl-carrier protein] + NADP+ <=> trans-Dodec-2-enoyl-[acp] + NADPH + H+ (R04725, EC 1.3.1.10, 1.3.1.104). Catalysed by enoyl-[acyl-carrier protein] reductase I: UE46_05595; enoyl-[acyl-carrier protein] reductase III: UE46_10530.
(21) Dodecanoyl-[acyl-carrier protein] + Malonyl-[acyl-carrier protein] => 3-Oxotetradecanoyl-[acp]. Dodecanoyl-[acyl-carrier protein] + Malonyl-[acyl-carrier protein] <=> 3-Oxotetradecanoyl-[acp] + CO2 + Acyl-carrier protein (R04726, EC 2.3.1.179). Catalysed by 3-oxoacyl-[acyl-carrier-protein] synthase II: UE46_13055.
(22) 3-Oxotetradecanoyl-[acp] => (3R)-3-Hydroxytetradecanoyl-[acyl-carrier protein]. (3R)-3-Hydroxytetradecanoyl-[acyl-carrier protein] + NADP+ <=> 3-Oxotetradecanoyl-[acp] + NADPH + H+ (R04566, EC 1.1.1.100). Catalysed by 3-oxoacyl-[acyl-carrier protein] reductase: UE46_07575, fabG.
(23) (3R)-3-Hydroxytetradecanoyl-[acyl-carrier protein] => trans-Tetradec-2-enoyl-[acp]. (3R)-3-Hydroxytetradecanoyl-[acyl-carrier protein] <=> trans-Tetradec-2-enoyl-[acp] + H2O (R04568, EC 4.2.1.59). Catalysed by 3-hydroxyacyl-[acyl-carrier-protein] dehydratase: UE46_02520.
(24) trans-Tetradec-2-enoyl-[acp] => Tetradecanoyl-[acp]. Tetradecanoyl-[acp] + NAD+ <=> trans-Tetradec-2-enoyl-[acp] + NADH + H+ (R04966, EC 1.3.1.9). Catalysed by enoyl-[acyl-carrier protein] reductase I: UE46_05595; enoyl-[acyl-carrier protein] reductase II: UE46_12565. Alternatively: Tetradecanoyl-[acp] + NADP+ <=> trans-Tetradec-2-enoyl-[acp] + NADPH + H+ (R04967, EC 1.3.1.10, 1.3.1.104). Catalysed by enoyl-[acyl-carrier protein] reductase I: UE46_05595; enoyl-[acyl-carrier protein] reductase III: UE46_10530.
(25) Tetradecanoyl-[acp] + Malonyl-[acyl-carrier protein] => 3-Oxohexadecanoyl-[acp]. Tetradecanoyl-[acp] + Malonyl-[acyl-carrier protein] <=> 3-Oxohexadecanoyl-[acp] + CO2 + Acyl-carrier protein (R04968, EC 2.3.1.179). Catalysed by 3-oxoacyl-[acyl-carrier-protein] synthase II: UE46_13055.
(26) 3-Oxohexadecanoyl-[acp] => (3R)-3-Hydroxypalmitoyl-[acyl-carrier protein]. (3R)-3-Hydroxypalmitoyl-[acyl-carrier protein] + NADP+ <=> 3-Oxohexadecanoyl-[acp] + NADPH + H+ (R04543, EC 1.1.1.100). Catalysed by 3-oxoacyl-[acyl-carrier protein] reductase: UE46_07575, fabG.
(27) (3R)-3-Hydroxypalmitoyl-[acyl-carrier protein] => trans-Hexadec-2-enoyl-[acp]. (3R)-3-Hydroxypalmitoyl-[acyl-carrier protein] <=> trans-Hexadec-2-enoyl-[acp] + H2O (R04544, EC 4.2.1.59). Catalysed by 3-hydroxyacyl-[acyl-carrier-protein] dehydratase: UE46_02520.
(28) trans-Hexadec-2-enoyl-[acp] => Hexadecanoyl-[acp]. Hexadecanoyl-[acp] + NAD+ <=> trans-Hexadec-2-enoyl-[acp] + NADH + H+ (R04969, EC 1.3.1.9). Catalysed by enoyl-[acyl-carrier protein] reductase I: UE46_05595; enoyl-[acyl-carrier protein] reductase II: UE46_12565. Alternatively: Hexadecanoyl-[acp] + NADP+ <=> trans-Hexadec-2-enoyl-[acp] + NADPH + H+ (R04970, EC 1.3.1.10, 1.3.1.104). Catalysed by enoyl-[acyl-carrier protein] reductase I: UE46_05595; enoyl-[acyl-carrier protein] reductase III: UE46_10530.

## Fatty acid biosynthesis, initiation (module M00082, complete in this genome)
(1) Acetyl-CoA => Malonyl-CoA. ATP + Acetyl-CoA + HCO3- <=> ADP + Orthophosphate + Malonyl-CoA (R00742, EC 6.4.1.2). Catalysed by acetyl-CoA carboxylase, biotin carboxylase subunit: UE46_08565; acetyl-CoA carboxylase carboxyl transferase subunit alpha: UE46_09720; acetyl-CoA carboxylase carboxyl transferase subunit beta: UE46_09725; acetyl-CoA carboxylase biotin carboxyl carrier protein: UE46_08570.
(2) Malonyl-CoA => Malonyl-[acyl-carrier protein]. Malonyl-CoA + Acyl-carrier protein <=> CoA + Malonyl-[acyl-carrier protein] (R01626, EC 2.3.1.39). Catalysed by [acyl-carrier-protein] S-malonyltransferase: UE46_07570.
(3) From the substrate of step 1: Acetyl-CoA => Acetyl-[acyl-carrier protein]. Reaction R01624. No gene is listed for this step.
(4) Acetyl-[acyl-carrier protein] + Malonyl-[acyl-carrier protein] => Acetoacetyl-[acp]. Reaction R04355 (UE46_13055), as in step 1 of module M00083.
- Alternative to steps 3-4: Acetyl-CoA + Malonyl-[acyl-carrier protein] => Acetoacetyl-[acp]. Acetyl-CoA + Malonyl-[acyl-carrier protein] <=> Acetoacetyl-[acp] + CoA + CO2 (R10707, EC 2.3.1.180). Catalysed by 3-oxoacyl-[acyl-carrier-protein] synthase III: UE46_13060.

## Further reactions
- Hexadecanoyl-[acp] => 3-Oxostearoyl-[acp]. Hexadecanoyl-[acp] + Malonyl-[acyl-carrier protein] <=> 3-Oxostearoyl-[acp] + Acyl-carrier protein + CO2 (R07762, EC 2.3.1.179). Catalysed by 3-oxoacyl-[acyl-carrier-protein] synthase II: UE46_13055.
- 3-Oxostearoyl-[acp] => (3R)-3-Hydroxyoctadecanoyl-[acyl-carrier protein]. 3-Oxostearoyl-[acp] + NADPH + H+ <=> (3R)-3-Hydroxyoctadecanoyl-[acyl-carrier protein] + NADP+ (R07763, EC 1.1.1.100). Catalysed by 3-oxoacyl-[acyl-carrier protein] reductase: UE46_07575, fabG.
- (3R)-3-Hydroxyoctadecanoyl-[acyl-carrier protein] => (2E)-Octadecenoyl-[acp]. (3R)-3-Hydroxyoctadecanoyl-[acyl-carrier protein] <=> (2E)-Octadecenoyl-[acp] + H2O (R07764, EC 2.3.1.-, 4.2.1.-). Catalysed by 3-hydroxyacyl-[acyl-carrier-protein] dehydratase: UE46_02520.
- (2E)-Octadecenoyl-[acp] => Octadecanoyl-[acyl-carrier protein]. (2E)-Octadecenoyl-[acp] + NADH + H+ <=> Octadecanoyl-[acyl-carrier protein] + NAD+ (R07765, EC 1.3.1.9). Catalysed by enoyl-[acyl-carrier protein] reductase I: UE46_05595; enoyl-[acyl-carrier protein] reductase II: UE46_12565.

## Modules complete in this genome
- Fatty acid biosynthesis, initiation (M00082)
- Fatty acid biosynthesis, elongation (M00083)

## Related pathways
- Citrate cycle (TCA cycle)
